KBase model GCF_000014125.1: Glycolysis / Gluconeogenesis
Organism: Clostridium novyi NT
14 reactions and 13 genes.
The model file names no subsystems; reactions are grouped by the subsystem or pathway that their identifiers have in BiGG, VMH, KEGG or MetaCyc, so a group may be only a fragment of its pathway.

1. D-Glyceraldehyde-3-phosphate:NAD+ oxidoreductase(phosphorylating) (rxn00781_c0), EC 1.2.1.12, 1.2.1.59
   NAD + Phosphate + Glyceraldehyde3-phosphate ⇌ NADH + H+ + 1,3-Bisphospho-D-glycerate  (cytosol)
   Genes: gap [NT01CX_RS02665]

2. ATP:3-phospho-D-glycerate 1-phosphotransferase (rxn01100_c0), EC 2.7.2.3
   ATP + 3-Phosphoglycerate ⇌ ADP + 1,3-Bisphospho-D-glycerate  (cytosol)
   Genes: NT01CX_RS02695

3. Acetaldehyde:NAD+ oxidoreductase (rxn00506_c0), EC 1.2.1.3, 1.2.1.5
   H2O + NAD + Acetaldehyde → NADH + Acetate + 2 H+  (cytosol)
   Genes: NT01CX_RS05665

4. (S)-Lactate:NAD+ oxidoreductase (rxn00499_c0), EC 1.1.1.27
   NAD + L-Lactate ⇌ NADH + Pyruvate + H+  (cytosol)
   Genes: NT01CX_RS08855

5. ATP:pyruvate 2-O-phosphotransferase (rxn00148_c0), EC 2.7.1.40
   ATP + Pyruvate ⇌ ADP + Phosphoenolpyruvate + H+  (cytosol)
   Genes: pyk [NT01CX_RS02135]

6. 2-phospho-D-glycerate hydro-lyase (phosphoenolpyruvate-forming) (rxn00459_c0), EC 4.2.1.11
   2-Phospho-D-glycerate ⇌ H2O + Phosphoenolpyruvate  (cytosol)
   Genes: eno [NT01CX_RS02710]

7. pyruvate:thiamin diphosphate acetaldehydetransferase (decarboxylating) (rxn00011_c0), EC 1.2.4.1, 2.2.1.6, 4.1.1.1
   Pyruvate + TPP + H+ → CO2 + 2-Hydroxyethyl-ThPP  (cytosol)
   Genes: ilvB [NT01CX_RS05720]

8. D-glyceraldehyde-3-phosphate aldose-ketose-isomerase (rxn00747_c0), EC 5.3.1.1
   Glyceraldehyde3-phosphate ⇌ Glycerone-phosphate  (cytosol)
   Genes: tpiA [NT01CX_RS02700]

9. glycogen synthase (ADPGlc) (rxn08615_c0), EC 2.4.1.21
   ADPglucose + glycogen(n-1) ⇌ ADP + Glycogen  (cytosol)
   Genes: glgA [NT01CX_RS01860]

10. ATP:beta-D-glucose 6-phosphotransferase (rxn01169_c0), EC 2.7.1.1, 2.7.1.2
   ATP + beta-D-Glucose ⇌ ADP + H+ + beta-D-Glucose 6-phosphate  (cytosol)
   Genes: NT01CX_RS05770

11. beta-D-Glucose 6-phosphate ketol-isomerase (rxn02380_c0), EC 5.3.1.9
   beta-D-Glucose 6-phosphate ⇌ D-fructose-6-phosphate  (cytosol)
   Genes: NT01CX_RS09845

12. alpha-D-Glucose 6-phosphate ketol-isomerase (rxn01977_c0), EC 5.1.3.15, 5.3.1.9
   D-glucose-6-phosphate ⇌ beta-D-Glucose 6-phosphate  (cytosol)
   Genes: NT01CX_RS09845

13. 2-Phospho-D-glycerate 2,3-phosphomutase (rxn01106_c0), EC 5.4.2.1, 5.4.2.11, 5.4.2.12
   2-Phospho-D-glycerate ⇌ 3-Phosphoglycerate  (cytosol)
   Genes: gpmI [NT01CX_RS02705] or apgM [NT01CX_RS07510]

14. alpha-D-Glucose 1-phosphate 1,6-phosphomutase (rxn00704_c0), EC 5.4.2.2, 5.4.2.5
   D-glucose-6-phosphate → Glucose-1-phosphate  (cytosol)

Genes: pyk, gap, NT01CX_RS05665, NT01CX_RS09845, NT01CX_RS08855, tpiA, glgA, NT01CX_RS05770, NT01CX_RS02695, gpmI, apgM, ilvB, eno